Pathway: Ascorbate and aldarate metabolism - Psychrobacter sp. KH172YL61
KEGG pathway pky00053
Organism: Psychrobacter sp. KH172YL61 (Prokaryotes > Bacteria > other Gammaproteobacteria > Psychrobacter)
The steps and any description are KEGG's general ones. This genome's genes are matched to them by orthology.
Class: Metabolism > Carbohydrate metabolism

## UDP-GlcA/GalA biosynthesis, UDP-Glc => UDP-GlcA => UDP-GalA (module M00999, complete in this genome)
(1) UDP-glucose => UDP-glucuronate. UDP-glucose + H2O + 2 NAD+ <=> UDP-glucuronate + 2 NADH + 2 H+ (R00286, EC 1.1.1.22). Catalysed by UDPglucose 6-dehydrogenase: PKHYL_01860, PKHYL_22580.
(2) UDP-glucuronate <=> UDP-D-galacturonate (R01385, EC 5.1.3.6). Catalysed by UDP-glucuronate 4-epimerase: uge (PKHYL_22600).

## Further reactions
* D-Glucuronolactone <=> D-Glucarate. D-Glucuronolactone + NAD+ + 2 H2O <=> D-Glucarate + NADH + H+ (R02957, EC 1.2.1.3). Catalysed by aldehyde dehydrogenase (NAD+): PKHYL_17100.
* 2,5-Dioxopentanoate <=> 2-Oxoglutarate. 2,5-Dioxopentanoate + NADP+ + H2O <=> 2-Oxoglutarate + NADPH + H+ (R00264, EC 1.2.1.3). Catalysed by aldehyde dehydrogenase (NAD+): PKHYL_17100.

## Modules complete in this genome
* UDP-GlcA/GalA biosynthesis, UDP-Glc => UDP-GlcA => UDP-GalA (M00999)
